AGORA 1.03 Enterobacter hormaechei YT3: Terpenoid backbone biosynthesis
Organism: Enterobacter hormaechei YT3
14 reactions and 8 genes.

1. 1-deoxy-D-xylulose 5-phosphate synthase (DXPS), EC 2.2.1.7
   Glyceraldehyde 3-phosphate + H+ + pyruvate -> CO2 + 1-deoxy-D-xylulose 5-phosphate  (cytosol)
   Genes: g.31510.CDS.726

2. 1-deoxy-D-xylulose reductoisomerase, reversible (DXPRIr)
   1-deoxy-D-xylulose 5-phosphate + H+ + NADPH <-> 2-C-methyl-D-erythritol 4-phosphate + NADP+  (cytosol)
   Genes: g.31510.CDS.125

3. 2-C-methyl-D-erythritol 4-phosphate cytidylyltransferase (MEPCT), EC 2.7.7.60
   2-C-methyl-D-erythritol 4-phosphate + CTP + H+ -> 4-(cytidine 5-diphospho)-2-C-methyl-D-erythritol + Diphosphate  (cytosol)
   Genes: g.31510.CDS.4042

4. 4-(cytidine 5-diphospho)-2-C-methyl-D-erythritol kinase (CDPMEK), EC 2.7.1.148
   4-(cytidine 5-diphospho)-2-C-methyl-D-erythritol + ATP -> 2-phospho-4-(cytidine 5-diphospho)-2-C-methyl-D-erythritol + ADP + H+  (cytosol)
   Genes: g.31510.CDS.2226

5. 2-C-methyl-D-erythritol 2,4-cyclodiphosphate synthase (MECDPS), EC 4.6.1.12
   2-phospho-4-(cytidine 5-diphospho)-2-C-methyl-D-erythritol -> 2-C-methyl-D-erythritol 2,4-cyclodiphosphate + CMP  (cytosol)
   Genes: g.31510.CDS.4162

6. 2C-methyl-D-erythritol 2,4 cyclodiphosphate dehydratase (MECDPDH2)
   2-C-methyl-D-erythritol 2,4-cyclodiphosphate + NADH -> 1-hydroxy-2-methyl-2-(E)-butenyl 4-diphosphate + H2O + NAD+  (cytosol)
   Genes: g.31510.CDS.1285

7. 1-hydroxy-2-methyl-2-(E)-butenyl 4-diphosphate reductase (dmpp) (DMPPS), EC 1.17.1.2
   1-hydroxy-2-methyl-2-(E)-butenyl 4-diphosphate + H+ + NADH -> Dimethylallyl diphosphate + H2O + NAD+  (cytosol)
   Genes: g.31510.CDS.540

8. 4-hydroxy-3-methylbut-2-enyl diphosphate reductase (NADP), reversible (DMPPS2r)
   1-hydroxy-2-methyl-2-(E)-butenyl 4-diphosphate + H+ + NADPH <-> Dimethylallyl diphosphate + H2O + NADP+  (cytosol)
   Genes: g.31510.CDS.540

9. 1-hydroxy-2-methyl-2-(E)-butenyl 4-diphosphate reductase (ipdp) (IPDPS), EC 1.17.1.2
   1-hydroxy-2-methyl-2-(E)-butenyl 4-diphosphate + H+ + NADH -> H2O + Isopentenyl diphosphate + NAD+  (cytosol)
   Genes: g.31510.CDS.540

10. geranylgeranyltranstransferase (GGTT), EC 2.5.1.81
   2-trans,6-trans,10-trans-geranylgeranyl diphosphate(3-) + Isopentenyl diphosphate -> all-trans-Pentaprenyl diphosphate + Diphosphate  (cytosol)
   Genes: g.31510.CDS.3226

11. trans-pentaprenyltranstransferase (PPTT), EC 2.5.1.-
   Isopentenyl diphosphate + all-trans-Pentaprenyl diphosphate -> all-trans-Hexaprenyl diphosphate + Diphosphate  (cytosol)
   Genes: g.31510.CDS.3226

12. trans-hexaprenyltranstransferase (HEXTT), EC 2.5.1.-
   all-trans-Hexaprenyl diphosphate + Isopentenyl diphosphate -> all-trans-Heptaprenyl diphosphate + Diphosphate  (cytosol)
   Genes: g.31510.CDS.3226

13. all-trans-Heptaprenyltransferase (HETT)
   all-trans-Heptaprenyl diphosphate + Isopentenyl diphosphate -> all-trans-Octaprenyl diphosphate + Diphosphate  (cytosol)
   Genes: g.31510.CDS.3226

14. isopentenyl-diphosphateNAD(P)+ oxidoreductase (IPDPS2)
   1-hydroxy-2-methyl-2-(E)-butenyl 4-diphosphate + H+ + NADPH -> H2O + Isopentenyl diphosphate + NADP+  (cytosol)
   Genes: g.31510.CDS.540